Pseudomonas putida KT2440 (matthiaskoenig/cy3sbml): Peptidoglycan Biosynthesis
Organism: Pseudomonas putida KT2440
7 reactions and 7 genes.

1. D-alanine-D-alanine ligase (reversible), EC 6.3.2.4
   2 D-Alanine + ATP <=> ADP + D-Alanyl-D-alanine + H+ + Phosphate  (cytosol)
   Genes: ddlA [PP_4346] or ddl [PP_1339]

2. UDP-N-acetylmuramoyl-L-alanyl-D-glutamyl-meso-2,6-diaminopimeloyl-D-alanyl-D-alanine synthetase, EC 6.3.2.10
   D-Alanyl-D-alanine + ATP + UDP-N-acetylmuramoyl-L-alanyl-D-gamma-glutamyl-meso-2,6-diaminopimelate => ADP + H+ + Phosphate + UDP-N-acetylmuramoyl-L-alanyl-D-glutamyl-meso-2,6-diaminopimeloyl-D-alanyl-D-alanine  (cytosol)
   Genes: murF [PP_1333]

3. Phospho-N-acetylmuramoyl-pentapeptide-transferase (meso-2,6-diaminopimelate), EC 2.7.8.13
   Undecaprenyl phosphate + UDP-N-acetylmuramoyl-L-alanyl-D-glutamyl-meso-2,6-diaminopimeloyl-D-alanyl-D-alanine => Undecaprenyl-diphospho-N-acetylmuramoyl-L-alanyl-D-glutamyl-meso-2,6-diaminopimeloyl-D-alanyl-D-alanine + UMP  (cytosol)
   Genes: mraY [PP_1334]

4. UDP-N-acetylglucosamine-N-acetylmuramyl-(pentapeptide)pyrophosphoryl-undecaprenol N-acetylglucosamine transferase, EC 2.4.1.227
   UDP-N-acetyl-D-glucosamine + Undecaprenyl-diphospho-N-acetylmuramoyl-L-alanyl-D-glutamyl-meso-2,6-diaminopimeloyl-D-alanyl-D-alanine => H+ + Undecaprenyl-diphospho-N-acetylmuramoyl-(N-acetylglucosamine)-L-ala-D-glu-meso-2,6-diaminopimeloyl-D-ala-D-ala + UDP  (cytosol)
   Genes: murG [PP_1337]

5. PPTGS KT
   Undecaprenyl-diphospho-N-acetylmuramoyl-(N-acetylglucosamine)-L-ala-D-glu-meso-2,6-diaminopimeloyl-D-ala-D-ala => H+ + Peptidoglycan subunit of P.putida KT2440 + Undecaprenyl diphosphate  (cytosol)

6. Undecaprenyl-diphosphatase
   H2O + Undecaprenyl diphosphate => H+ + Phosphate + Undecaprenyl phosphate  (cytosol)
   Genes: uppP [PP_2862]

7. UDP-N-acetylmuramoyl-L-alanyl-D-glutamyl-meso-2,6-diaminopimelate synthetase, EC 6.3.2.13
   Meso-2,6-Diaminoheptanedioate + ATP + UDP-N-acetylmuramoyl-L-alanyl-D-glutamate => ADP + H+ + Phosphate + UDP-N-acetylmuramoyl-L-alanyl-D-gamma-glutamyl-meso-2,6-diaminopimelate  (cytosol)
   Genes: murE [PP_1332]

Genes: ddlA, ddl, mraY, murE, murG, uppP, murF